# Cysteine and methionine metabolism - Rhodovulum sp. HP10
KEGG pathway rhov00270
Organism: Rhodovulum sp. HP10 (Prokaryotes > Bacteria > Alphaproteobacteria > Rhodovulum)
Derived from the reference map by orthology, which does not show that the pathway is active here.
Class: Metabolism > Amino acid metabolism

Cysteine and methionine are sulfur-containing amino acids. Cysteine is synthesized from serine through different pathways in different organism groups. In bacteria and plants, cysteine is converted from serine (via acetylserine) by transfer of hydrogen sulfide. In animals, methionine-derived homocysteine is used as sulfur source and its condensation product with serine (cystathionine) is converted to cysteine. Cysteine is metabolized to pyruvate in multiple routes. Methionine is an essential amino acid, which animals cannot synthesize. In bacteria and plants, methionine is synthesized from aspartate. S-Adenosylmethionine (SAM), synthesized from methionine and ATP, is a methyl group donor in many important transfer reactions including DNA methylation for regulation of gene expression. SAM may also be used to regenerate methionine in the methionine salvage pathway.

Methionine biosynthesis, aspartate => homoserine => methionine (module M00017, partly present):
1) L-Aspartate => 4-Phospho-L-aspartate. ATP + L-Aspartate <=> ADP + 4-Phospho-L-aspartate (R00480, EC 2.7.2.4). Catalysed by aspartate kinase: ACK8CO_01110, ACK8CO_15960.
2) 4-Phospho-L-aspartate => L-Aspartate 4-semialdehyde. L-Aspartate 4-semialdehyde + Orthophosphate + NADP+ <=> 4-Phospho-L-aspartate + NADPH + H+ (R02291, EC 1.2.1.11). Catalysed by aspartate-semialdehyde dehydrogenase: ACK8CO_08860.
3) L-Aspartate 4-semialdehyde <=> L-Homoserine. L-Homoserine + NAD+ <=> L-Aspartate 4-semialdehyde + NADH + H+ (R01773, EC 1.1.1.3). Catalysed by homoserine dehydrogenase: ACK8CO_14905. Alternatively: L-Homoserine + NADP+ <=> L-Aspartate 4-semialdehyde + NADPH + H+ (R01775, EC 1.1.1.3). Catalysed by homoserine dehydrogenase: ACK8CO_14905.
4) L-Homoserine <=> O-Succinyl-L-homoserine. Succinyl-CoA + L-Homoserine <=> CoA + O-Succinyl-L-homoserine (R01777, EC 2.3.1.46). Catalysed by homoserine O-succinyltransferase/O-acetyltransferase: metA (ACK8CO_18930).
5) O-Succinyl-L-homoserine => L-Cystathionine. Reaction R03260. No gene is listed for this step.
6) From the product of step 3: L-Homoserine => O-Phospho-L-homoserine. Reaction R01771. No gene is listed for this step.
7) O-Phospho-L-homoserine => L-Cystathionine. Reaction R13363. No gene is listed for this step.
8) L-Cystathionine => L-Homocysteine. L-Cystathionine + H2O <=> L-Homocysteine + Ammonia + Pyruvate (R01286, EC 4.4.1.13). Catalysed by cysteine-S-conjugate beta-lyase: ACK8CO_08530.
9) L-Homocysteine => L-Methionine. 5-Methyltetrahydrofolate + L-Homocysteine <=> Tetrahydrofolate + L-Methionine (R00946, EC 2.1.1.13). Catalysed by 5-methyltetrahydrofolate--homocysteine methyltransferase: ACK8CO_02430, bmt (ACK8CO_02535), metH (ACK8CO_18680).

Methionine degradation (module M00035, partly present):
1) L-Methionine => S-Adenosyl-L-methionine. Orthophosphate + Diphosphate + S-Adenosyl-L-methionine <=> ATP + L-Methionine + H2O (R00177, EC 2.5.1.6). Catalysed by S-adenosylmethionine synthetase: metK (ACK8CO_13435), metK (ACK8CO_15210).
2) S-Adenosyl-L-methionine => S-Adenosyl-L-homocysteine. Reaction R04858. No gene is listed for this step.
3) S-Adenosyl-L-homocysteine => L-Homocysteine. S-Adenosyl-L-homocysteine + H2O <=> Adenosine + L-Homocysteine (R00192, EC 3.13.2.1). Catalysed by adenosylhomocysteinase: ahcY (ACK8CO_09535).
4) L-Serine + L-Homocysteine => L-Cystathionine. Reaction R01290. No gene is listed for this step.

Further reactions:
  S-Adenosyl-L-methionine => S-Adenosylmethioninamine. S-Adenosyl-L-methionine + H+ <=> S-Adenosylmethioninamine + CO2 (R00178, EC 4.1.1.50). Catalysed by S-adenosylmethionine decarboxylase: speD (ACK8CO_18995).
  S-Adenosylmethioninamine => 5'-Methylthioadenosine. S-Adenosylmethioninamine + Putrescine <=> 5'-Methylthioadenosine + Spermidine (R01920, EC 2.5.1.16). Catalysed by spermidine synthase: speE (ACK8CO_18985).
  5'-Methylthioadenosine => S-Methyl-5-thio-D-ribose 1-phosphate. 5'-Methylthioadenosine + Orthophosphate <=> Adenine + S-Methyl-5-thio-D-ribose 1-phosphate (R01402, EC 2.4.2.28). Catalysed by 5'-methylthioadenosine phosphorylase: ACK8CO_01135; purine-nucleoside/S-methyl-5'-thioadenosine phosphorylase / adenosine deaminase: pgeF (ACK8CO_03685).
  S-Methyl-5-thio-D-ribose 1-phosphate <=> S-Methyl-5-thio-D-ribulose 1-phosphate (R04420, EC 5.3.1.23). Catalysed by methylthioribose-1-phosphate isomerase: mtnA (ACK8CO_00660).
  L-Serine <=> O-Acetyl-L-serine. L-Serine + Acetyl-CoA <=> O-Acetyl-L-serine + CoA (R00586, EC 2.3.1.30). Catalysed by serine O-acetyltransferase: cysE (ACK8CO_17065).
  Methanethiol => L-Methionine. O-Acetyl-L-homoserine + Methanethiol <=> L-Methionine + Acetate (R00651, EC 2.5.1.49). Catalysed by O-acetylhomoserine (thiol)-lyase: ACK8CO_06735.
  5'-Methylthioadenosine => 5'-S-Methyl-5'-thioinosine. 5'-Methylthioadenosine + H2O <=> 5'-S-Methyl-5'-thioinosine + Ammonia (R09660, EC 3.5.4.31). Catalysed by 5-methylthioadenosine/S-adenosylhomocysteine deaminase: ACK8CO_04530.
  S-Adenosyl-L-methionine => N-Acyl-L-homoserine lactone + 5'-Methylthioadenosine. Acyl-[acyl-carrier protein] + S-Adenosyl-L-methionine <=> Acyl-carrier protein + 5'-Methylthioadenosine + N-Acyl-L-homoserine lactone (R08940, EC 2.3.1.184). Catalysed by acyl homoserine lactone synthase: ACK8CO_05045.
  S-Inosyl-L-homocysteine => S-Adenosyl-L-homocysteine. S-Adenosyl-L-homocysteine + H2O <=> S-Inosyl-L-homocysteine + Ammonia (R00193, EC 3.5.4.28). Catalysed by 5-methylthioadenosine/S-adenosylhomocysteine deaminase: ACK8CO_04530.
  L-Homoserine => O-Acetyl-L-homoserine. Acetyl-CoA + L-Homoserine <=> CoA + O-Acetyl-L-homoserine (R01776, EC 2.3.1.31). Catalysed by homoserine O-succinyltransferase/O-acetyltransferase: metA.
  O-Acetyl-L-homoserine => L-Homocysteine. O-Acetyl-L-homoserine + Hydrogen sulfide <=> L-Homocysteine + Acetate (R01287, EC 2.5.1.49). Catalysed by O-acetylhomoserine (thiol)-lyase: ACK8CO_06735.
  O-Acetyl-L-homoserine => L-Homocysteine. O-Acetyl-L-homoserine + Thiosulfate + Thioredoxin + H+ <=> L-Homocysteine + Sulfite + Thioredoxin disulfide + Acetate (R02026). Catalysed by O-acetylhomoserine (thiol)-lyase: ACK8CO_06735.
  2-Oxobutanoate <=> (S)-2-Aminobutanoate. (S)-2-Aminobutanoate + 2-Oxoglutarate <=> 2-Oxobutanoate + L-Glutamate (R10991, EC 2.6.1.42). Catalysed by branched-chain amino acid aminotransferase: ACK8CO_04980, ACK8CO_09025.
  (S)-2-Aminobutanoate => gamma-L-Glutamyl-L-2-aminobutyrate. ATP + L-Glutamate + (S)-2-Aminobutanoate <=> ADP + Orthophosphate + gamma-L-Glutamyl-L-2-aminobutyrate (R10993, EC 6.3.2.2). Catalysed by glutamate---cysteine ligase: ACK8CO_15065.
  O-Succinyl-L-homoserine => L-Homocysteine. O-Succinyl-L-homoserine + Hydrogen sulfide <=> L-Homocysteine + Succinate (R01288, EC 2.5.1.-). Catalysed by O-succinylhomoserine sulfhydrylase: metZ (ACK8CO_05650).
  L-Cysteine <=> Pyruvate. L-Cysteine + H2O <=> Hydrogen sulfide + Pyruvate + Ammonia (R00782, EC 4.4.1.13). Catalysed by cysteine-S-conjugate beta-lyase: ACK8CO_08530.
  3-Sulfino-L-alanine => 3-Sulfinylpyruvate. 3-Sulfino-L-alanine + 2-Oxoglutarate <=> 3-Sulfinylpyruvate + L-Glutamate (R02619, EC 2.6.1.1). Catalysed by aspartate aminotransferase: ACK8CO_11070, ACK8CO_18335.
  Mercaptopyruvate => 3-Mercaptolactate. 3-Mercaptolactate + NAD+ <=> Mercaptopyruvate + NADH + H+ (R03104, EC 1.1.1.27). Catalysed by L-lactate dehydrogenase: ACK8CO_03335, ACK8CO_15935.
  Mercaptopyruvate => Pyruvate. Mercaptopyruvate + Thioredoxin <=> Hydrogen sulfide + Pyruvate + Thioredoxin disulfide (R03105, EC 2.8.1.2). Catalysed by thiosulfate/3-mercaptopyruvate sulfurtransferase: ACK8CO_02480, sseA (ACK8CO_08630).
  L-Cysteine <=> Mercaptopyruvate. L-Cysteine + 2-Oxoglutarate <=> Mercaptopyruvate + Glutamate (R00896, EC 2.6.1.1). Catalysed by aspartate aminotransferase: ACK8CO_11070, ACK8CO_18335.
  L-Cysteate <=> 3-Sulfopyruvate. L-Cysteate + 2-Oxoglutarate <=> 3-Sulfopyruvate + L-Glutamate (R02433, EC 2.6.1.1). Catalysed by aspartate aminotransferase: ACK8CO_11070, ACK8CO_18335.
  L-Cystine => Thiocysteine. L-Cystine + H2O <=> Pyruvate + Ammonia + Thiocysteine (R02408, EC 4.4.1.13). Catalysed by cysteine-S-conjugate beta-lyase: ACK8CO_08530.
  L-Serine => Dehydroalanine. L-Serine <=> Dehydroalanine + H2O (R00590, EC 4.3.1.17). Catalysed by L-serine dehydratase: ACK8CO_14435.
  O-Phospho-L-serine <=> 3-Phosphonooxypyruvate. O-Phospho-L-serine + 2-Oxoglutarate <=> 3-Phosphonooxypyruvate + L-Glutamate (R04173, EC 2.6.1.52). Catalysed by phosphoserine aminotransferase: ACK8CO_08290.
  3-Phosphonooxypyruvate <=> 3-Phospho-D-glycerate. 3-Phospho-D-glycerate + NAD+ <=> 3-Phosphonooxypyruvate + NADH + H+ (R01513, EC 1.1.1.95). Catalysed by D-3-phosphoglycerate dehydrogenase / 2-oxoglutarate reductase: serA (ACK8CO_08285), ACK8CO_13065.
  L-Methionine S-oxide => L-Methionine. L-Methionine + Thioredoxin disulfide + H2O <=> L-Methionine S-oxide + Thioredoxin (R02025, EC 1.8.4.14). Catalysed by L-methionine (R)-S-oxide reductase: ACK8CO_06520.
  (S)-3-Sulfolactate <=> 3-Sulfopyruvate. (S)-3-Sulfolactate + NAD+ <=> 3-Sulfopyruvate + NADH + H+ (R05693, EC 1.1.1.310). Catalysed by (S)-sulfolactate dehydrogenase: ACK8CO_09930.
  (2R)-3-Sulfolactate <=> 3-Sulfopyruvate. (2R)-3-Sulfolactate + NAD+ <=> 3-Sulfopyruvate + NADH + H+ (R07136, EC 1.1.1.37). Catalysed by malate dehydrogenase: mdh (ACK8CO_05150).
  (2R)-3-Sulfolactate <=> 3-Sulfopyruvate. (2R)-3-Sulfolactate + NADP+ <=> 3-Sulfopyruvate + NADPH + H+ (R07137, EC 1.1.1.338). Catalysed by (2R)-3-sulfolactate dehydrogenase (NADP+): ACK8CO_09925.
  (2R)-3-Sulfolactate => HSO3- + Pyruvate. (2R)-3-Sulfolactate <=> Pyruvate + HSO3- (R07633, EC 4.4.1.24). Catalysed by (2R)-sulfolactate sulfo-lyase subunit alpha: ACK8CO_09940; (2R)-sulfolactate sulfo-lyase subunit beta: ACK8CO_09935.

Other genes on the map:
  cysK (ACK8CO_16760): (GenBank) cysteine synthase
  ACK8CO_18015: cysteine synthase

Modules complete in this genome:
  Cysteine biosynthesis, serine => cysteine (M00021)
